One subsystem of bin62.mdl (vicru93/Community-scale-metabolic-modelling-in-AD), a genome-scale metabolic model of an organism or community that the file does not name: 29 reactions and 12 genes.
The model file names no subsystems; reactions are grouped by the subsystem or pathway that their identifiers have in BiGG, VMH, KEGG or MetaCyc, so a group may be only a fragment of its pathway.

- H2O [cytosol] + ATP [cytosol] + Pb [cytosol] => ADP [cytosol] + Phosphate [cytosol] + H+ [cytosol] + Pb [extracellular space]. Lead (Pb+2) ABC transporter, encoded by bin62.fa_assembly.RAST.CDS.38 and bin62.fa_assembly.RAST.CDS.4.
- H2O [cytosol] + ATP [cytosol] + Cd2+ [cytosol] => ADP [cytosol] + Phosphate [cytosol] + H+ [cytosol] + Cd2+ [extracellular space]. Cadmium-translocating P-type ATPase (EC 3.6.3.46, 3.6.3.3), encoded by bin62.fa_assembly.RAST.CDS.38 and bin62.fa_assembly.RAST.CDS.4.
- H2O [cytosol] + ATP [cytosol] + Cu2+ [extracellular space] => ADP [cytosol] + Phosphate [cytosol] + Cu2+ [cytosol] + H+ [cytosol]. Copper transport via ABC system, encoded by bin62.fa_assembly.RAST.CDS.38 and bin62.fa_assembly.RAST.CDS.4.
- H2O [cytosol] + ATP [cytosol] + Phosphate [extracellular space] => ADP [cytosol] + 2 Phosphate [cytosol] + H+ [cytosol]. phosphate-transporting ATPase (EC 7.3.2.1, 3.6.3.27), encoded by bin62.fa_assembly.RAST.CDS.789 and bin62.fa_assembly.RAST.CDS.789_mRNA and bin62.fa_assembly.RAST.CDS.177 and bin62.fa_assembly.RAST.CDS.177_mRNA.
- H2O [cytosol] + ATP [cytosol] + Zn2+ [extracellular space] => ADP [cytosol] + Phosphate [cytosol] + Zn2+ [cytosol] + H+ [cytosol]. zinc transport via ABC system (EC 3.A.1.15.-, 7.2.2.s), encoded by bin62.fa_assembly.RAST.CDS.541_mRNA and bin62.fa_assembly.RAST.CDS.541 and bin62.fa_assembly.RAST.CDS.539_mRNA and bin62.fa_assembly.RAST.CDS.539.
- Zn2+ [extracellular space] + H+ [extracellular space] <=> Zn2+ [cytosol] + H+ [cytosol]. Zn2+:proton symport, encoded by bin62.fa_assembly.RAST.CDS.260 and bin62.fa_assembly.RAST.CDS.260_mRNA.
- H+ [extracellular space] + Tetrathionate [extracellular space] <=> H+ [cytosol] + Tetrathionate [cytosol]. Tetrathionate transport in via proton symport, no gene assigned.
- H2O [cytosol] + ATP [cytosol] + fe3 [extracellular space] => ADP [cytosol] + Phosphate [cytosol] + H+ [cytosol] + fe3 [cytosol]. ATP phosphohydrolase (ferric-ion-transporting) (EC 3.6.3.30), no gene assigned.
- Fumarate [cytosol] + H+ [cytosol] => H+ [extracellular space] + Fumarate [extracellular space]. Transport of dicarboxylates, extracellular (EC 2.A.56.-.-), no gene assigned.
- H+ [extracellular space] + 4-Hydroxybenzoate [extracellular space] => 4-Hydroxybenzoate [cytosol] + H+ [cytosol]. 4-Hydroxybenzoate transport via proton symport, no gene assigned.
- AMP [extracellular space] + H+ [extracellular space] => AMP [cytosol] + H+ [cytosol]. AMP transport in/out via proton symport, no gene assigned.
- GSH [extracellular space] + H+ [extracellular space] => GSH [cytosol] + H+ [cytosol]. Glutathione transport via proton symport, no gene assigned.
- H+ [extracellular space] + Citrate [extracellular space] + Co2+ [extracellular space] => Citrate [cytosol] + H+ [cytosol] + Co2+ [cytosol]. citrate transport in via Co complex, no gene assigned.
- H2O [cytosol] + ATP [cytosol] + L-Methionine [extracellular space] => ADP [cytosol] + Phosphate [cytosol] + L-Methionine [cytosol] + H+ [cytosol]. nonpolar-amino-acid-transporting ATPase (EC 3.6.3.22), no gene assigned.
- H+ [extracellular space] + Riboflavin [extracellular space] => H+ [cytosol] + Riboflavin [cytosol]. riboflavin transport in via proton symport, no gene assigned.
- L-Glutamine [extracellular space] + Na+ [extracellular space] => L-Glutamine [cytosol] + Na+ [cytosol]. Na+ Glutamine symporter, no gene assigned.
- H2O [cytosol] + ATP [cytosol] + L-Aspartate [extracellular space] => ADP [cytosol] + Phosphate [cytosol] + L-Aspartate [cytosol] + H+ [cytosol]. ATP phosphohydrolase (polar-amino-acid-importing) (EC 3.6.3.21), no gene assigned.
- H+ [extracellular space] + Chorismate [extracellular space] => H+ [cytosol] + Chorismate [cytosol]. chorismate transport in/out via proton symport, no gene assigned.
- L-Tryptophan [extracellular space] + H+ [extracellular space] => L-Tryptophan [cytosol] + H+ [cytosol]. L-tryptophan transport in via proton symport (EC 2.A.3.1.-), no gene assigned.
- Mn2+ [extracellular space] + H+ [extracellular space] => Mn2+ [cytosol] + H+ [cytosol]. manganese transport in via proton symport (EC 2.A.55.-.-), no gene assigned.
- H+ [extracellular space] + L-Homoserine [extracellular space] => H+ [cytosol] + L-Homoserine [cytosol]. L-Homoserine transport in via proton symport, no gene assigned.
- H+ [extracellular space] + Citrate [extracellular space] + Mg [extracellular space] => H+ [cytosol] + Citrate [cytosol] + Mg [cytosol]. Citrate-Mg2+:H+ symporter, no gene assigned.
- H+ [extracellular space] + L-Tyrosine [extracellular space] => H+ [cytosol] + L-Tyrosine [cytosol]. TYRt6 (EC 2.A.3.1.-), no gene assigned.
- Ca2+ [extracellular space] + H+ [extracellular space] + Citrate [extracellular space] => Ca2+ [cytosol] + H+ [cytosol] + Citrate [cytosol]. citrate-Ca2+:H+ symporter, no gene assigned.
- H+ [extracellular space] + Folate [extracellular space] => H+ [cytosol] + Folate [cytosol]. folate transport via proton simport, no gene assigned.
- H+ [extracellular space] + GMP [extracellular space] => H+ [cytosol] + GMP [cytosol]. GMP transport via proton symport, no gene assigned.
- H2O [cytosol] + ATP [cytosol] + Thiamin [extracellular space] => ADP [cytosol] + Phosphate [cytosol] + H+ [cytosol] + Thiamin [cytosol]. thiamine transport via ABC system (EC 7.6.2.p), no gene assigned.
- H+ [extracellular space] + D-Lactate [extracellular space] <=> H+ [cytosol] + D-Lactate [cytosol]. D-lactate transport via proton symport (periplasm), no gene assigned.
- Na+ [cytosol] + H+ [extracellular space] + L-Malate [extracellular space] + D-Lactate [cytosol] => Na+ [extracellular space] + H+ [cytosol] + L-Malate [cytosol] + D-Lactate [extracellular space]. Na+ lactate / malate H+ antiporter, no gene assigned.

Genes: bin62.fa_assembly.RAST.CDS.38, bin62.fa_assembly.RAST.CDS.4, bin62.fa_assembly.RAST.CDS.789, bin62.fa_assembly.RAST.CDS.789_mRNA, bin62.fa_assembly.RAST.CDS.177, bin62.fa_assembly.RAST.CDS.177_mRNA, bin62.fa_assembly.RAST.CDS.541_mRNA, bin62.fa_assembly.RAST.CDS.541, bin62.fa_assembly.RAST.CDS.539_mRNA, bin62.fa_assembly.RAST.CDS.539, bin62.fa_assembly.RAST.CDS.260, bin62.fa_assembly.RAST.CDS.260_mRNA

Subsystem: Transport